mergedModel (LewisLabUCSD/celegans_reconciliation): Selenocompound metabolism
Organism: Caenorhabditis elegans
9 reactions and 11 genes.

1. L-selenocysteine selenide-lyase (L-alanine-forming) (RC03599)
   Selenocysteine + Pyridoxine 5-phosphate ⇌ Selenide + H+ + Pyridoxal 5-phosphate + L-Alanine  (cytosol)
   Genes: scly-1 [WBGene00017442]
   Note: GENE_LIST: F13H8.9
Equation: [c] : pdx5p + selcys = ala-L + h + pydx5p + seln

2. Hydrogen selenide:NADP+ oxidoreductase (RC03596)
   3 H2O + Selenide + 3 NADP+ ⇌ 4 H+ + 3 NADPH + Selenite  (cytosol)
   Genes: trxr-1 [WBGene00015553]
   Note: GENE_LIST: trxr-1
Equation: [c] : seln + (3) nadp + (3) h2o = selnt + (3) nadph + (4) h

3. S-adenosyl-L-methionine:hydrogen-selenide Se-methyltransferase (RC09371)
   Selenide + S-Adenosyl-L-methionine → H+ + S-Adenosyl-L-homocysteine + Methylselenol  (cytosol)
   Genes: nsun-5 [WBGene00013151] or mett-10 [WBGene00014228]
   Note: GENE_LIST: Y53F4B.4; mett-10
Equation: [c] : amet + seln = ahcys + metsel + h

4. methylselenol demand (DMN0025)
   Methylselenol →  (cytosol)
   Genes: NA
   Note: GENE_LIST:
Equation: metsel[c] =

5. Selenomethionine methanethiol-lyase (deaminating) (RC04770)
   H2O + L-Selenomethionine ⇌ H+ + 2-Oxobutanoate + Methylselenol + Ammonium  (cytosol)
   Genes: cbl-1 [WBGene00007533] or cth-1 [WBGene00009048] or cth-2 [WBGene00022856]
   Note: GENE_LIST: cbl-1; cth-1; cth-2
Equation: [c] : selmeth + h2o = metsel + nh4 + 2obut + h

6. ATP:selenate adenylyltransferase (RC04929)
   H+ + ATP + Selenate → Diphosphate + Adenylylselenate  (cytosol)
   Genes: pps-1 [WBGene00004091]
   Note: GENE_LIST: pps-1
Equation: [c] : atp + sel + h = ppi + adsel

7. L-seryl-tRNA(Sec) kinase (RC08223)
   ATP + L-Seryl-tRNA(Sec) ⇌ ADP + O-Phosphoseryl-tRNA(Sec)  (cytosol)
   Genes: pstk-1 [WBGene00013041]
   Note: GENE_LIST: pstk-1
Equation: [c] : sertrna_sec + atp = serptrna + adp

8. selenophosphate:O-phospho-L-seryl-tRNA(Sec) selenium transferase (RC08224)
   Selenophosphate + O-Phosphoseryl-tRNA(Sec) ⇌ Diphosphate + H+ + L-Selenocysteinyl-tRNA(Sec)  (cytosol)
   Genes: secs-1 [WBGene00008379]
   Note: GENE_LIST: secs-1
Equation: [c] : selnp + serptrna = h + ppi + sectrna

9. Selenoprotein synthesis (single aminoacid) (DMN0073)
   2.324 H2O + 0.324 ATP + 2 GTP + L-Selenocysteinyl-tRNA(Sec) → 2.324 Phosphate + 2.324 H+ + 0.324 ADP + 2 GDP + tRNA(Sec)  (cytosol)
   Genes: trxr-1 [WBGene00015553]
   Note: GENE_LIST: trxr-1
Equation: [c] : (2.0) gtp + (0.324) atp + (2.324) h2o + sectrna = (2.0) gdp + (0.324) adp + (2.324) h + (2.324) pi + trnasec

Genes: NA, trxr-1, scly-1, cbl-1, cth-1, cth-2, pps-1, pstk-1, secs-1, nsun-5, mett-10